Biosynthesis of unsaturated fatty acids in Sulfolobus solfataricus (strain ATCC 35092 / DSM 1617 / JCM 11322 / P2)
Subsystem of Path2Models BMID000000141612, a genome-scale metabolic model of Sulfolobus solfataricus (strain ATCC 35092 / DSM 1617 / JCM 11322 / P2). It holds 3 reactions and 7 genes.
The model assigns no subsystems; reactions are grouped by the KEGG pathway of their KEGG reaction, so a group may be only a fragment of its pathway. Arrows are two-way because the pipeline did not curate directions.

- H(+) + 3-Oxostearoyl-[acp] + NADPH ⇌ 3-Hydroxyoctadecanoyl-[acp] + NADP(+) in the intracellular. R07763 (EC 1.1.1.100), encoded by SSO_RS04855 or SSO_RS11100 or SSO_RS11170 or SSO_RS12145 or fabG.
- H(+) + 3-oxooctadecanoyl-CoA(4-) + NADPH ⇌ 3-hydroxyoctadecanoyl-CoA(4-) + NADP(+) in the intracellular. R07759 (EC 1.1.1.-, 1.1.1.211, 1.1.1.330), encoded by SSO_RS04855 or SSO_RS11100 or SSO_RS11170 or SSO_RS12145 or fabG.
- H2O + palmitoyl-CoA ⇌ H(+) + palmitate + CoA in the intracellular. Palmitoyl-CoA hydrolase (EC 3.1.2.2, 3.1.2.22), encoded by SSO_RS01835 or SSO_RS14860.